One subsystem of Roseibacterium-elongatum (paromita98/RECONSTRUCTION-OF-GENOME-SCALE-METABOLIC-MODEL), a genome-scale metabolic model of Roseicyclus elongatus: 3 reactions and 2 genes.

reaction | equation | compartment | EC | gene rule | PMID
1-Deoxy-D-xylulose-5-phosphate pyruvate-lyase (carboxylating) | H+ + Pyruvate + Glyceraldehyde3-phosphate → CO2 + 1-deoxy-D-xylulose5-phosphate | cytosol | 2.2.1.7, 4.1.3.37 | NZ_CP004372_1_1075766_1077652 or NZ_CP004372_1_1199918_1198026 | -
RXN-9787 | L-Cysteine + a [ThiI sulfur-carrier protein]-L-cysteine → L-Alanine + a ThiI persulfide | cytosol | 2.8.1.7 | - | -
RXN-9788 | 2 Reducedferredoxin + a ThiI persulfide + Adenylated-ThiS-Proteins → AMP + 2 Oxidizedferredoxin + a [ThiI sulfur-carrier protein]-L-cysteine + C-terminal Gly-NH-CH(2)-C(O)SH residue | cytosol | 2.8.1.7 | - | -

Subsystem: thiazole component of thiamine diphosphate biosynthesis II